A KEGG organism pathway
Organism: Hymenobacter sp. BT18 (Prokaryotes > Bacteria > Bacteroidota > Hymenobacter) (part 2 of 2)
The steps and any description are KEGG's general ones. This genome's genes are matched to them by orthology.

## Further reactions
  Pyruvate <=> Acetyl-CoA. Pyruvate + CoA + NAD+ <=> Acetyl-CoA + CO2 + NADH + H+ (R00209, EC 1.2.1.104). Catalysed by pyruvate dehydrogenase E1 component subunit alpha: pdhA (HER32_10225); pyruvate dehydrogenase E1 component subunit beta: HER32_18570; dihydrolipoyl dehydrogenase: lpdA (HER32_11495), lpdA (HER32_16385); pyruvate dehydrogenase E2 component (dihydrolipoyllysine-residue acetyltransferase): HER32_04570.
  Succinate semialdehyde <=> Succinate. Succinate semialdehyde + NAD+ + H2O <=> Succinate + NADH + H+ (R00713, EC 1.2.1.16). Catalysed by succinate-semialdehyde dehydrogenase / glutarate-semialdehyde dehydrogenase: HER32_18990.
  Succinate semialdehyde <=> Succinate. Succinate semialdehyde + NADP+ + H2O <=> Succinate + NADPH + H+ (R00714, EC 1.2.1.16, 1.2.1.79). Catalysed by succinate-semialdehyde dehydrogenase / glutarate-semialdehyde dehydrogenase: HER32_18990.
  (S)-3-Hydroxybutanoyl-CoA <=> Acetoacetyl-CoA. (S)-3-Hydroxybutanoyl-CoA + NADP+ <=> Acetoacetyl-CoA + NADPH + H+ (R01976, EC 1.1.1.157). Catalysed by 3-hydroxybutyryl-CoA dehydrogenase: HER32_00015, HER32_10110, HER32_11145.
  L-Glutamate <=> L-Glutamine. 2 L-Glutamate + NADP+ <=> L-Glutamine + 2-Oxoglutarate + NADPH + H+ (R00114, EC 1.4.1.13). Catalysed by glutamate synthase (NADPH) large chain: gltB; glutamate synthase (NADPH) small chain: HER32_02645.
  L-Glutamate <=> 2-Oxoglutarate. L-Glutamate + NAD+ + H2O <=> 2-Oxoglutarate + Ammonia + NADH + H+ (R00243, EC 1.4.1.3). Catalysed by glutamate dehydrogenase (NAD(P)+): HER32_09730.
  2-Oxoglutarate <=> Succinyl-CoA. 2-Oxoglutarate + CoA + NAD+ <=> Succinyl-CoA + CO2 + NADH + H+ (R08549, EC 1.2.1.105). Catalysed by 2-oxoglutarate dehydrogenase E1 component: HER32_09340; dihydrolipoyl dehydrogenase: lpdA; 2-oxoglutarate dehydrogenase E2 component (dihydrolipoamide succinyltransferase): odhB (HER32_09335), HER32_19460.
  L-Glutamate <=> L-Glutamyl-tRNA(Glu). tRNA(Glu) + L-Glutamate + ATP <=> L-Glutamyl-tRNA(Glu) + Diphosphate + AMP (R05578, EC 6.1.1.17). Catalysed by glutamyl-tRNA synthetase: HER32_10130.
  L-Glutamyl-tRNA(Glu) <=> (S)-4-Amino-5-oxopentanoate. L-Glutamyl-tRNA(Glu) + NADPH + H+ <=> (S)-4-Amino-5-oxopentanoate + tRNA(Glu) + NADP+ (R04109, EC 1.2.1.70). Catalysed by glutamyl-tRNA reductase: HER32_09800.
  (S)-4-Amino-5-oxopentanoate <=> 5-Aminolevulinate. 5-Aminolevulinate <=> (S)-4-Amino-5-oxopentanoate (R02272, EC 5.4.3.8). Catalysed by glutamate-1-semialdehyde 2,1-aminomutase: hemL (HER32_18305).
  5-Aminolevulinate <=> Porphobilinogen. 2 5-Aminolevulinate <=> Porphobilinogen + 2 H2O (R00036, EC 4.2.1.24). Catalysed by porphobilinogen synthase: hemB (HER32_08860).
  Porphobilinogen <=> Hydroxymethylbilane. 4 Porphobilinogen + H2O <=> Hydroxymethylbilane + 4 Ammonia (R00084, EC 2.5.1.61). Catalysed by hydroxymethylbilane synthase: hemC (HER32_07065).
  Hydroxymethylbilane <=> Uroporphyrinogen III. Hydroxymethylbilane <=> Uroporphyrinogen III + H2O (R03165, EC 4.2.1.75). Catalysed by uroporphyrinogen-III synthase: HER32_12440.
  Uroporphyrinogen III <=> Precorrin 2. 2 S-Adenosyl-L-methionine + Uroporphyrinogen III <=> 2 S-Adenosyl-L-homocysteine + Precorrin 2 (R03194, EC 2.1.1.107). Catalysed by uroporphyrin-III C-methyltransferase: cobA (HER32_13910), cobA (HER32_18445).
  Isocitrate <=> Glyoxylate. Isocitrate <=> Succinate + Glyoxylate (R00479, EC 4.1.3.1). Catalysed by isocitrate/methylisocitrate lyase: aceA.
  Isocitrate <=> 2-Oxoglutarate. Isocitrate + NAD+ <=> 2-Oxoglutarate + CO2 + NADH + H+ (R00709, EC 1.1.1.41). Catalysed by isocitrate dehydrogenase (NAD+): HER32_09930.
  3-Phospho-D-glycerate <=> 3-Phosphonooxypyruvate. 3-Phospho-D-glycerate + NAD+ <=> 3-Phosphonooxypyruvate + NADH + H+ (R01513, EC 1.1.1.95). Catalysed by D-3-phosphoglycerate dehydrogenase / 2-oxoglutarate reductase: serA (HER32_05245), HER32_18925.
  Glycerone phosphate <=> Methylglyoxal. Glycerone phosphate <=> Methylglyoxal + Orthophosphate (R01016, EC 4.2.3.3). Catalysed by methylglyoxal synthase: HER32_04225.
  D-Ribose 5-phosphate <=> 5-Phospho-alpha-D-ribose 1-diphosphate. ATP + D-Ribose 5-phosphate <=> AMP + 5-Phospho-alpha-D-ribose 1-diphosphate (R01049, EC 2.7.6.1). Catalysed by ribose-phosphate pyrophosphokinase: HER32_15000.
  L-Serine <=> O-Acetyl-L-serine. L-Serine + Acetyl-CoA <=> O-Acetyl-L-serine + CoA (R00586, EC 2.3.1.30). Catalysed by serine O-acetyltransferase: HER32_15255.
  Hydrogen sulfide + O-Acetyl-L-serine <=> Acetate + L-Cysteine. O-Acetyl-L-serine + Hydrogen sulfide <=> L-Cysteine + Acetate (R00897, EC 2.5.1.47). Catalysed by cysteine synthase: cysK (HER32_15260).
  L-Serine <=> 5,10-Methylenetetrahydromethanopterin. L-Serine + 5,6,7,8-Tetrahydromethanopterin <=> 5,10-Methylenetetrahydromethanopterin + Glycine + H2O (R09099, EC 2.1.2.1). Catalysed by glycine hydroxymethyltransferase: HER32_10615.
  2-Phospho-D-glycerate <=> 3-Phospho-D-glycerate (R01518, EC 5.4.2.12). Catalysed by 2,3-bisphosphoglycerate-independent phosphoglycerate mutase: HER32_10955.
  alpha-D-Glucose 6-phosphate <=> beta-D-Fructose 6-phosphate (R02740, EC 5.3.1.9). Catalysed by transaldolase / glucose-6-phosphate isomerase: HER32_03915.
  Homogentisate <=> 4-Maleylacetoacetate. Homogentisate + Oxygen <=> 4-Maleylacetoacetate (R02519, EC 1.13.11.5). Catalysed by homogentisate 1,2-dioxygenase: HER32_08955.
  D-Gluconic acid <=> 2-Keto-D-gluconic acid. D-Gluconic acid + FAD <=> 2-Keto-D-gluconic acid + FADH2 (R01741, EC 1.1.99.3). Catalysed by gluconate 2-dehydrogenase gamma chain: HER32_09030.
  L-Aspartate 4-semialdehyde <=> (2S,4S)-4-Hydroxy-2,3,4,5-tetrahydrodipicolinate. L-Aspartate 4-semialdehyde + Pyruvate <=> (2S,4S)-4-Hydroxy-2,3,4,5-tetrahydrodipicolinate + H2O (R10147, EC 4.3.3.7). Catalysed by 4-hydroxy-tetrahydrodipicolinate synthase: HER32_19870.
  3-Hydroxypimeloyl-CoA <=> 3-Oxopimeloyl-CoA. 3-Hydroxypimeloyl-CoA + NAD+ <=> 3-Oxopimeloyl-CoA + NADH + H+ (R05305, EC 1.1.1.35). Catalysed by 3-hydroxyacyl-CoA dehydrogenase: HER32_12995.
  3-Oxopimeloyl-CoA <=> Glutaryl-CoA. 3-Oxopimeloyl-CoA + CoA <=> Glutaryl-CoA + Acetyl-CoA (R05586, EC 2.3.1.16). Catalysed by acetyl-CoA acyltransferase: HER32_13005.
  Xanthine <=> Urate. Xanthine + NAD+ + H2O <=> Urate + NADH + H+ (R02103, EC 1.17.1.4). Catalysed by xanthine dehydrogenase YagR molybdenum-binding subunit: HER32_01375, HER32_02610; xanthine dehydrogenase YagS FAD-binding subunit: HER32_01380, HER32_02615; xanthine dehydrogenase small subunit: HER32_15225; xanthine dehydrogenase large subunit: HER32_15220; xanthine dehydrogenase YagT iron-sulfur-binding subunit: HER32_01385, HER32_02620.
  5-Hydroxyisourate <=> 5-Hydroxy-2-oxo-4-ureido-2,5-dihydro-1H-imidazole-5-carboxylate. 5-Hydroxyisourate + H2O <=> 5-Hydroxy-2-oxo-4-ureido-2,5-dihydro-1H-imidazole-5-carboxylate (R06601, EC 3.5.2.17). Catalysed by 5-hydroxyisourate hydrolase: uraH (HER32_14915).
  5-Hydroxy-2-oxo-4-ureido-2,5-dihydro-1H-imidazole-5-carboxylate <=> (S)-Allantoin. 5-Hydroxy-2-oxo-4-ureido-2,5-dihydro-1H-imidazole-5-carboxylate <=> (S)-Allantoin + CO2 (R06604, EC 4.1.1.97). Catalysed by 2-oxo-4-hydroxy-4-carboxy-5-ureidoimidazoline decarboxylase: uraD (HER32_14920).
  (S)-Allantoin <=> Allantoate. (S)-Allantoin + H2O <=> Allantoate (R02425, EC 3.5.2.5). Catalysed by allantoinase: allB (HER32_14935).
  Urea <=> HCO3- + Ammonia. Urea + 2 H2O <=> HCO3- + 2 Ammonia (R13420, EC 3.5.1.5). Catalysed by urease subunit alpha: ureC (HER32_13860); urease subunit gamma/beta: HER32_13855.
  Ammonia <=> L-Glutamine. ATP + L-Glutamate + Ammonia <=> ADP + Orthophosphate + L-Glutamine (R00253, EC 6.3.1.2). Catalysed by glutamine synthetase: HER32_01440.
  Allantoate <=> (S)-Ureidoglycine. Allantoate + H2O <=> (S)-Ureidoglycine + Ammonia + CO2 (R02423, EC 3.5.3.9). Catalysed by allantoate deiminase: HER32_14930.
  (S)-Ureidoglycine <=> (S)-Ureidoglycolate. (S)-Ureidoglycine + H2O <=> (S)-Ureidoglycolate + Ammonia (R05554, EC 3.5.3.26). Catalysed by (S)-ureidoglycine aminohydrolase: HER32_14925.
  Acrylic acid <=> Acrylamide. Acrylic acid + Ammonia <=> Acrylamide + H2O (R05551, EC 3.5.1.4). Catalysed by amidase: HER32_04470.
  3'-Phosphoadenylyl sulfate <=> Adenylyl sulfate. 3'-Phosphoadenylyl sulfate + H2O <=> Adenylyl sulfate + Orthophosphate (R00508, EC 3.1.3.7). Catalysed by bifunctional oligoribonuclease and PAP phosphatase NrnA: HER32_13620.
  Thiosulfate <=> Sulfite. Thiosulfate + Cyanide ion <=> Sulfite + Thiocyanate (R01931, EC 2.8.1.1). Catalysed by thiosulfate sulfurtransferase: HER32_19880.
  UDP-glucose <=> UDP-glucuronate. UDP-glucose + H2O + 2 NAD+ <=> UDP-glucuronate + 2 NADH + 2 H+ (R00286, EC 1.1.1.22). Catalysed by UDPglucose 6-dehydrogenase: HER32_15530.
  (R)-Lactate <=> Pyruvate. (R)-Lactate + NAD+ <=> Pyruvate + NADH + H+ (R00704, EC 1.1.1.28). Catalysed by D-lactate dehydrogenase: HER32_19660.
  Ethanol <=> Acetaldehyde. Ethanol + NADP+ <=> Acetaldehyde + NADPH + H+ (R00746, EC 1.1.1.2). Catalysed by alcohol dehydrogenase (NADP+): HER32_04860, HER32_14135.
  Ethanol <=> Acetaldehyde. Ethanol + NAD+ <=> Acetaldehyde + NADH + H+ (R00754, EC 1.1.1.1). Catalysed by alcohol dehydrogenase, propanol-preferring: adhP (HER32_19650).
  D-Fructose 1-phosphate <=> Glycerone phosphate. D-Fructose 1-phosphate <=> Glycerone phosphate + D-Glyceraldehyde (R02568, EC 4.1.2.13). Catalysed by fructose-bisphosphate aldolase, class II: fbaA; fructose-bisphosphate aldolase, class I: HER32_06505.
  D-Glucose 1-phosphate <=> alpha-D-Glucose. D-Glucose 1-phosphate + H2O <=> alpha-D-Glucose + Orthophosphate (R00947, EC 3.1.3.10). Catalysed by glucose-1-phosphatase: HER32_17645.
  alpha-D-Glucose <=> beta-D-Glucose (R01602, EC 5.1.3.3). Catalysed by aldose 1-epimerase: HER32_04265, HER32_17450.
  D-Glucose 1-phosphate <=> alpha-D-Glucose 6-phosphate (R00959, EC 5.4.2.2). Catalysed by phosphoglucomutase: HER32_03760.
  Butanoyl-CoA <=> Crotonoyl-CoA. Butanoyl-CoA + FAD <=> FADH2 + Crotonoyl-CoA (R01175, EC 1.3.8.1). Catalysed by butyryl-CoA dehydrogenase: HER32_08195.
  Benzoyl phosphate <=> Benzoate. Benzoyl phosphate + H2O <=> Benzoate + Orthophosphate (R01421, EC 3.6.1.7). Catalysed by acylphosphatase: HER32_14905.
  Pyridoxine <=> Pyridoxal. Pyridoxine + NADP+ <=> Pyridoxal + NADPH + H+ (R01708, EC 1.1.1.65). Catalysed by pyridoxine 4-dehydrogenase: HER32_01160.
  Pyridoxamine <=> Pyridoxal. Pyridoxamine + H2O + Oxygen <=> Pyridoxal + Ammonia + Hydrogen peroxide (R01710, EC 1.4.3.5). Catalysed by pyridoxamine 5'-phosphate oxidase: pdxH (HER32_00780).
  Pyridoxine <=> Pyridoxal. Pyridoxine + Oxygen <=> Pyridoxal + Hydrogen peroxide (R01711, EC 1.4.3.5). Catalysed by pyridoxamine 5'-phosphate oxidase: pdxH.
  L-Homoserine <=> O-Phospho-L-homoserine. ATP + L-Homoserine <=> ADP + O-Phospho-L-homoserine (R01771, EC 2.7.1.39). Catalysed by homoserine kinase: HER32_10920.
  O-Phospho-L-homoserine <=> L-Threonine. O-Phospho-L-homoserine + H2O <=> L-Threonine + Orthophosphate (R01466, EC 4.2.3.1). Catalysed by threonine synthase: thrC (HER32_10915), HER32_14805.
  L-Threonine <=> Glycine. L-Threonine <=> Glycine + Acetaldehyde (R00751, EC 4.1.2.48). Catalysed by threonine aldolase: HER32_04375.
  L-Homoserine <=> L-Aspartate 4-semialdehyde. L-Homoserine + NAD+ <=> L-Aspartate 4-semialdehyde + NADH + H+ (R01773, EC 1.1.1.3). Catalysed by homoserine dehydrogenase: HER32_02995; bifunctional aspartokinase / homoserine dehydrogenase 1: thrA.
  L-Homoserine <=> L-Aspartate 4-semialdehyde. L-Homoserine + NADP+ <=> L-Aspartate 4-semialdehyde + NADPH + H+ (R01775, EC 1.1.1.3). Catalysed by homoserine dehydrogenase: HER32_02995; bifunctional aspartokinase / homoserine dehydrogenase 1: thrA.
  L-Homoserine <=> O-Succinyl-L-homoserine. Succinyl-CoA + L-Homoserine <=> CoA + O-Succinyl-L-homoserine (R01777, EC 2.3.1.46). Catalysed by homoserine O-acetyltransferase/O-succinyltransferase: metX (HER32_08340).
  (4R,7R)-4-Isopropenyl-7-methyl-2-oxo-oxepanone <=> (3R)-6-Hydroxy-3-isopropenyl-heptanoate. (4R,7R)-4-Isopropenyl-7-methyl-2-oxo-oxepanone + H2O <=> (3R)-6-Hydroxy-3-isopropenyl-heptanoate (R06390, EC 3.1.1.83). Catalysed by epsilon-lactone hydrolase: HER32_03790.
  epsilon-Caprolactone <=> 6-Hydroxyhexanoic acid. epsilon-Caprolactone + H2O <=> 6-Hydroxyhexanoic acid (R03751, EC 3.1.1.83). Catalysed by epsilon-lactone hydrolase: HER32_03790.
  LL-2,6-Diaminoheptanedioate <=> meso-2,6-Diaminoheptanedioate (R02735, EC 5.1.1.7). Catalysed by diaminopimelate epimerase: HER32_07585.
  meso-2,6-Diaminoheptanedioate <=> L-Lysine. meso-2,6-Diaminoheptanedioate <=> L-Lysine + CO2 (R00451, EC 4.1.1.20). Catalysed by diaminopimelate decarboxylase: lysA (HER32_04145).
  D-Allose 6-phosphate <=> D-Allulose 6-phosphate (R09030, EC 5.3.1.6). Catalysed by ribose 5-phosphate isomerase B: rpiB.
  3-Hydroxy-3-(4-methylpent-3-en-1-yl)glutaryl-CoA <=> 7-Methyl-3-oxo-6-octenoyl-CoA. 3-Hydroxy-3-(4-methylpent-3-en-1-yl)glutaryl-CoA <=> 7-Methyl-3-oxo-6-octenoyl-CoA + Acetate (R08090, EC 4.1.3.4). Catalysed by hydroxymethylglutaryl-CoA lyase: HER32_19860.
  7-Methyl-3-oxo-6-octenoyl-CoA <=> 5-Methylhex-4-enoyl-CoA + Acetyl-CoA. 7-Methyl-3-oxo-6-octenoyl-CoA + CoA <=> 5-Methylhex-4-enoyl-CoA + Acetyl-CoA (R08091, EC 2.3.1.16). Catalysed by acetyl-CoA acyltransferase: HER32_13005.
  (2E)-5-Methylhexa-2,4-dienoyl-CoA <=> 3-Hydroxy-5-methylhex-4-enoyl-CoA. (2E)-5-Methylhexa-2,4-dienoyl-CoA + H2O <=> 3-Hydroxy-5-methylhex-4-enoyl-CoA (R08093, EC 4.2.1.17). Catalysed by enoyl-CoA hydratase: HER32_19265.
  5-Methyl-3-oxo-4-hexenoyl-CoA <=> 3-Methylcrotonyl-CoA. 5-Methyl-3-oxo-4-hexenoyl-CoA + CoA <=> 3-Methylcrotonyl-CoA + Acetyl-CoA (R08095, EC 2.3.1.16). Catalysed by acetyl-CoA acyltransferase: HER32_13005.
  O-Phospho-L-serine <=> 3-Phosphonooxypyruvate. O-Phospho-L-serine + 2-Oxoglutarate <=> 3-Phosphonooxypyruvate + L-Glutamate (R04173, EC 2.6.1.52). Catalysed by phosphoserine aminotransferase: HER32_19360.
  2,3,4,5-Tetrahydrodipicolinate <=> (2S,4S)-4-Hydroxy-2,3,4,5-tetrahydrodipicolinate. 2,3,4,5-Tetrahydrodipicolinate + NAD+ + H2O <=> (2S,4S)-4-Hydroxy-2,3,4,5-tetrahydrodipicolinate + NADH + H+ (R04198, EC 1.17.1.8). Catalysed by 4-hydroxy-tetrahydrodipicolinate reductase: dapB (HER32_05315).
  2,3,4,5-Tetrahydrodipicolinate <=> (2S,4S)-4-Hydroxy-2,3,4,5-tetrahydrodipicolinate. 2,3,4,5-Tetrahydrodipicolinate + NADP+ + H2O <=> (2S,4S)-4-Hydroxy-2,3,4,5-tetrahydrodipicolinate + NADPH + H+ (R04199, EC 1.17.1.8). Catalysed by 4-hydroxy-tetrahydrodipicolinate reductase: dapB.
  Protoanemonin <=> cis-Acetylacrylate. Protoanemonin + H2O <=> cis-Acetylacrylate (R05510, EC 3.1.1.45). Catalysed by carboxymethylenebutenolidase: HER32_15425, HER32_18155.
  2,3,4,5-Tetrahydrodipicolinate <=> N-Succinyl-2-L-amino-6-oxoheptanedioate. Succinyl-CoA + 2,3,4,5-Tetrahydrodipicolinate + H2O <=> CoA + N-Succinyl-2-L-amino-6-oxoheptanedioate (R04365, EC 2.3.1.117). Catalysed by 2,3,4,5-tetrahydropyridine-2,6-dicarboxylate N-succinyltransferase: HER32_00005.
  N-Succinyl-LL-2,6-diaminoheptanedioate <=> N-Succinyl-2-L-amino-6-oxoheptanedioate. N-Succinyl-LL-2,6-diaminoheptanedioate + 2-Oxoglutarate <=> N-Succinyl-2-L-amino-6-oxoheptanedioate + L-Glutamate (R04475, EC 2.6.1.17). Catalysed by acetylornithine/N-succinyldiaminopimelate aminotransferase: HER32_16425.
  cis-4-Carboxymethylenebut-2-en-4-olide <=> 2-Maleylacetate. cis-4-Carboxymethylenebut-2-en-4-olide + H2O <=> 2-Maleylacetate (R03893, EC 3.1.1.45). Catalysed by carboxymethylenebutenolidase: HER32_15425, HER32_18155.
  Chloroacetaldehyde <=> Chloroacetic acid. Chloroacetaldehyde + NAD+ + H2O <=> Chloroacetic acid + NADH + H+ (R05286, EC 1.2.1.3). Catalysed by aldehyde dehydrogenase (NAD+): HER32_11635.
  trans-3-Chloro-2-propene-1-ol <=> trans-3-Chloroallyl aldehyde. trans-3-Chloro-2-propene-1-ol + NAD+ <=> trans-3-Chloroallyl aldehyde + NADH + H+ (R05233, EC 1.1.1.1). Catalysed by alcohol dehydrogenase, propanol-preferring: adhP.
  trans-3-Chloroallyl aldehyde <=> trans-3-Chloroacrylic acid. trans-3-Chloroallyl aldehyde + H2O <=> trans-3-Chloroacrylic acid + 2 H+ (R05237, EC 1.2.1.3). Catalysed by aldehyde dehydrogenase (NAD+): HER32_11635.
  cis-3-Chloro-2-propene-1-ol <=> cis-3-Chloroallyl aldehyde. cis-3-Chloro-2-propene-1-ol + NAD+ <=> cis-3-Chloroallyl aldehyde + NADH + H+ (R05234, EC 1.1.1.1). Catalysed by alcohol dehydrogenase, propanol-preferring: adhP.
  cis-3-Chloroallyl aldehyde <=> cis-3-Chloroacrylic acid. cis-3-Chloroallyl aldehyde + H2O <=> cis-3-Chloroacrylic acid + 2 H+ (R05238, EC 1.2.1.3). Catalysed by aldehyde dehydrogenase (NAD+): HER32_11635.
  Benzoylacetyl-CoA <=> Benzoyl-CoA. Benzoylacetyl-CoA + CoA <=> Benzoyl-CoA + Acetyl-CoA (R05506, EC 2.3.1.16). Catalysed by acetyl-CoA acyltransferase: HER32_13005.
  cis-2-Chloro-4-carboxymethylenebut-2-en-1,4-olide <=> 2-Chloromaleylacetate. cis-2-Chloro-4-carboxymethylenebut-2-en-1,4-olide + H2O <=> 2-Chloromaleylacetate (R05511, EC 3.1.1.45). Catalysed by carboxymethylenebutenolidase: HER32_15425, HER32_18155.
  trans-4-Carboxymethylenebut-2-en-4-olide <=> 2-Maleylacetate. trans-4-Carboxymethylenebut-2-en-4-olide + H2O <=> 2-Maleylacetate (R06838, EC 3.1.1.45). Catalysed by carboxymethylenebutenolidase: HER32_15425, HER32_18155.
  (4S,7R)-4-Isopropenyl-7-methyl-2-oxo-oxepanone <=> (3S)-6-Hydroxy-3-isopropenyl-heptanoate. (4S,7R)-4-Isopropenyl-7-methyl-2-oxo-oxepanone + H2O <=> (3S)-6-Hydroxy-3-isopropenyl-heptanoate (R06392, EC 3.1.1.83). Catalysed by epsilon-lactone hydrolase: HER32_03790.
  2,5-Dichloro-carboxymethylenebut-2-en-4-olide <=> 2,5-Dichloro-4-oxohex-2-enedioate. 2,5-Dichloro-carboxymethylenebut-2-en-4-olide + H2O <=> 2,5-Dichloro-4-oxohex-2-enedioate (R06835, EC 3.1.1.45). Catalysed by carboxymethylenebutenolidase: HER32_15425, HER32_18155.
  1-Hydroxymethylnaphthalene <=> 1-Naphthaldehyde. 1-Hydroxymethylnaphthalene + NAD+ <=> 1-Naphthaldehyde + NADH + H+ (R06917, EC 1.1.1.1). Catalysed by alcohol dehydrogenase, propanol-preferring: adhP.
  (2-Naphthyl)methanol <=> 2-Naphthaldehyde. (2-Naphthyl)methanol + NAD+ <=> 2-Naphthaldehyde + NADH + H+ (R06927, EC 1.1.1.1). Catalysed by alcohol dehydrogenase, propanol-preferring: adhP.
  2-Phenylacetamide <=> Phenylacetic acid. 2-Phenylacetamide + H2O <=> Phenylacetic acid + Ammonia (R02540, EC 3.5.1.4). Catalysed by amidase: HER32_04470.
  Benzamide <=> Benzoate. Benzamide + H2O <=> Benzoate + Ammonia (R05590, EC 3.5.1.4). Catalysed by amidase: HER32_04470.
  Trinitrotoluene <=> 4-Hydroxylamino-2,6-dinitrotoluene. Trinitrotoluene + 2 NADPH + 2 H+ <=> 4-Hydroxylamino-2,6-dinitrotoluene + 2 NADP+ + H2O (R08014, EC 1.-.-.-). Catalysed by N-ethylmaleimide reductase: HER32_09040.
  Trinitrotoluene <=> 4-Hydroxylamino-2,6-dinitrotoluene. Trinitrotoluene + 2 NADH + 2 H+ <=> 4-Hydroxylamino-2,6-dinitrotoluene + 2 NAD+ + H2O (R08017, EC 1.-.-.-). Catalysed by N-ethylmaleimide reductase: HER32_09040.
  Trinitrotoluene <=> 2-Hydroxylamino-4,6-dinitrotoluene. Trinitrotoluene + 2 NADH + 2 H+ <=> 2-Hydroxylamino-4,6-dinitrotoluene + 2 NAD+ + H2O (R08042, EC 1.-.-.-). Catalysed by N-ethylmaleimide reductase: HER32_09040.
  5-Fluoromuconolactone <=> 2-Maleylacetate. 5-Fluoromuconolactone + H2O <=> 2-Maleylacetate + Hydrofluoric acid (R08120, EC 3.1.1.45). Catalysed by carboxymethylenebutenolidase: HER32_15425, HER32_18155.
  4-Fluoromuconolactone <=> 2-Maleylacetate. 4-Fluoromuconolactone + H2O <=> 2-Maleylacetate + Hydrofluoric acid (R08121, EC 3.1.1.45). Catalysed by carboxymethylenebutenolidase: HER32_15425, HER32_18155.
  2,3,5-Trichlorodienelactone <=> 2,3,5-Trichloromaleylacetate. 2,3,5-Trichlorodienelactone + H2O <=> 2,3,5-Trichloromaleylacetate (R09136, EC 3.1.1.45). Catalysed by carboxymethylenebutenolidase: HER32_15425, HER32_18155.
  3-Chloro-2-methyldienelactone <=> 3-Chloro-2-methylmaleylacetate. 3-Chloro-2-methyldienelactone + H2O <=> 3-Chloro-2-methylmaleylacetate (R09220, EC 3.1.1.45). Catalysed by carboxymethylenebutenolidase: HER32_15425, HER32_18155.
  2-Chloro-5-methyl-cis-dienelactone <=> 2-Chloro-5-methylmaleylacetate. 2-Chloro-5-methyl-cis-dienelactone + H2O <=> 2-Chloro-5-methylmaleylacetate (R09222, EC 3.1.1.45). Catalysed by carboxymethylenebutenolidase: HER32_15425, HER32_18155.
  3,24-Dioxocholest-4-en-26-oyl-CoA <=> 3-Oxochol-4-en-24-oyl-CoA. 3,24-Dioxocholest-4-en-26-oyl-CoA + CoA <=> 3-Oxochol-4-en-24-oyl-CoA + Propanoyl-CoA (R13467, EC 2.3.1.16). Catalysed by acetyl-CoA acyltransferase: HER32_13005.
  3,22-Dioxochol-4-en-24-oyl-CoA <=> 3-Oxopregnene-20-carboxyl-CoA. 3,22-Dioxochol-4-en-24-oyl-CoA + CoA <=> 3-Oxopregnene-20-carboxyl-CoA + Acetyl-CoA (R13471, EC 2.3.1.16). Catalysed by acetyl-CoA acyltransferase: HER32_13005.
  3-[(3aS,4S,5R,7aS)-5-Hydroxy-7a-methyl-1-oxooctahydro-1H-inden-4-yl]-3-oxopropanoyl-CoA <=> (3aS,4S,5R,7aS)-5-Hydroxy-7a-methyl-1-oxooctahydro-1H-indene-4-carboxyl-CoA + Acetyl-CoA. 3-[(3aS,4S,5R,7aS)-5-Hydroxy-7a-methyl-1-oxooctahydro-1H-inden-4-yl]-3-oxopropanoyl-CoA + CoA <=> (3aS,4S,5R,7aS)-5-Hydroxy-7a-methyl-1-oxooctahydro-1H-indene-4-carboxyl-CoA + Acetyl-CoA (R13479, EC 2.3.1.16). Catalysed by acetyl-CoA acyltransferase: HER32_13005.
  9-Carboxy-6-methyl-3,7-dioxononanoyl-CoA <=> 7-Carboxy-4-methyl-5-oxoheptanoyl-CoA. 9-Carboxy-6-methyl-3,7-dioxononanoyl-CoA + CoA <=> 7-Carboxy-4-methyl-5-oxoheptanoyl-CoA + Acetyl-CoA (R13483, EC 2.3.1.16). Catalysed by acetyl-CoA acyltransferase: HER32_13005.

## Other genes on the map
  HER32_06850: 2Fe-2S iron-sulfur cluster binding domain-containing protein [K04755]
  HER32_13480: 2Fe-2S iron-sulfur cluster binding domain-containing protein [K04755]
  HER32_13580: (2Fe-2S)-binding protein [K04755]

Name of this pathway: Microbial metabolism in diverse environments - Hymenobacter sp. BT18
KEGG pathway hrs01120

## Modules complete in this genome
  Pentose phosphate pathway, non-oxidative phase, fructose-6P => ribose-5P (M00007)
  Phosphate acetyltransferase-acetate kinase pathway, acetyl-CoA => acetate (M00579)
